A KEGG organism pathway
Organism: Actinoplanes sp. L3-i22 (Prokaryotes > Bacteria > Actinomycetota > Actinoplanes)
Projected from a reference pathway through KEGG orthologs, so not all of it need apply to this organism.
Only part of this genome's gene assignments is listed here.

[Reactions]
* Anthraniloyl-CoA => 2-Methylquinolin-4-ol. Anthraniloyl-CoA + 2 Malonyl-CoA <=> 2-Methylquinolin-4-ol + 3 CO2 + 3 CoA (R12049, EC 2.3.1.-). Catalysed by acyl carrier protein: acpP (L3i22_014560).
* Phosphoenolpyruvate <=> 3-Phosphonopyruvate (R00661, EC 5.4.2.9). Catalysed by phosphoenolpyruvate phosphomutase: L3i22_084340.
* O-Phospho-L-serine => N-[(2S)-2-Amino-2-carboxyethyl]-L-glutamate. O-Phospho-L-serine + L-Glutamate <=> N-[(2S)-2-Amino-2-carboxyethyl]-L-glutamate + Orthophosphate (R11705, EC 2.5.1.140). Catalysed by N-(2-amino-2-carboxyethyl)-L-glutamate synthase: L3i22_092910.

The pathway described above: Biosynthesis of various antibiotics - Actinoplanes sp. L3-i22
KEGG pathway actl00998
Class: Metabolism > Biosynthesis of other secondary metabolites
